bg11-EX_photon_e:127.48-EX_fe2_e:6.61eminus05-EX_fe3_e:6.02eminus05-deletion_IsiA_24h_30Context_Model (extrevaro/e-merlin): Fatty acid biosynthesis
Organism: an organism or community that the file does not name
30 reactions and 9 genes.
The model file names no subsystems; reactions are grouped by the subsystem or pathway that their identifiers have in BiGG, VMH, KEGG or MetaCyc, so a group may be only a fragment of its pathway.

1. Stearoyl-CoA desaturase (delta-9 desaturase)
   2 H+ + O2 + Octadecanoyl-ACP (n-C18:0ACP) + 2 Reduced ferredoxin => 2 H2O + Cis-octadec-9-enoyl-[acyl-carrier protein] (n-C18 1) + 2 Oxidized ferredoxin  (cytosol)
   Genes: SGL_RS15040

2. 1-octadec-enoyl-sn-glycerol 3-phosphate O-acyltransferase (n-C18 1)
   1-octadec-9-enoyl-sn-glycerol 3-phosphate + Cis-octadec-9-enoyl-[acyl-carrier protein] (n-C18 1) => Acyl carrier protein + 1,2-dioctadec-9-enoyl-sn-glycerol 3-phosphate  (cytosol)
   Genes: SGL_RS12400

3. CDP-diacylglycerol synthetase (n-C18 1)
   H+ + 1,2-dioctadec-9-enoyl-sn-glycerol 3-phosphate + CTP C9H12N3O14P3 => Diphosphate + CDP-1,2-dioctadec-9-enoylglycerol  (cytosol)
   Genes: SGL_RS07110

4. Phosphatidylglycerol synthase (n-C18 1)
   CDP-1,2-dioctadec-9-enoylglycerol + Glycerol 3-phosphate => H+ + CMP C9H12N3O8P + Phosphatidylglycerophosphate (dioctadec-9-enoyl, n-C18 1)  (cytosol)
   Genes: SGL_RS11680

5. Phosphatidylglycerol phosphate phosphatase (n-C18 1)
   H2O + Phosphatidylglycerophosphate (dioctadec-9-enoyl, n-C18 1) => Phosphate + Phosphatidylglycerol (dioctadec-9-enoyl, n-C18 1)  (cytosol)

6. Glycerol-3-phosphate acyltransferase (C18 1)
   Cis-octadec-9-enoyl-[acyl-carrier protein] (n-C18 1) + Glycerol 3-phosphate => Acyl carrier protein + 1-octadec-9-enoyl-sn-glycerol 3-phosphate  (cytosol)
   Genes: SGL_RS04070 or SGL_RS09225

7. Stearoyl-CoA desaturase (delta-12 desaturase)
   2 H+ + O2 + Cis-octadec-9-enoyl-[acyl-carrier protein] (n-C18 1) + 2 Reduced ferredoxin => 2 H2O + Linoleoyl-ACP (n-C18 2ACP) + 2 Oxidized ferredoxin  (cytosol)
   Genes: SGL_RS10130

8. 1-octadec-enoyl-sn-glycerol 3-phosphate O-acyltransferase (n-C18 2)
   1-octadec-9-12-dienoyl-sn-glycerol 3-phosphate + Linoleoyl-ACP (n-C18 2ACP) => Acyl carrier protein + 1,2-dioctadec-9-12-dienoyl-sn-glycerol 3-phosphate  (cytosol)
   Genes: SGL_RS12400

9. CDP-diacylglycerol synthetase (n-C18 2)
   H+ + 1,2-dioctadec-9-12-dienoyl-sn-glycerol 3-phosphate + CTP C9H12N3O14P3 => Diphosphate + CDP-1,2-dioctadec-9-12-dienoylglycerol  (cytosol)
   Genes: SGL_RS07110

10. Phosphatidylglycerol synthase (n-C18 2)
   CDP-1,2-dioctadec-9-12-dienoylglycerol + Glycerol 3-phosphate => H+ + CMP C9H12N3O8P + Phosphatidylglycerophosphate (dioctadec-9-12-dienoyl, n-C18 2)  (cytosol)
   Genes: SGL_RS11680

11. Phosphatidylglycerol phosphate phosphatase (n-C18 2)
   H2O + Phosphatidylglycerophosphate (dioctadec-9-12-dienoyl, n-C18 2) => Phosphate + Phosphatidylglycerol (dioctadec-9-12-dienoyl, n-C18 2)  (cytosol)

12. Glycerol-3-phosphate acyltransferase (C18 2)
   Linoleoyl-ACP (n-C18 2ACP) + Glycerol 3-phosphate => Acyl carrier protein + 1-octadec-9-12-dienoyl-sn-glycerol 3-phosphate  (cytosol)
   Genes: SGL_RS04070 or SGL_RS09225

13. Stearoyl-CoA desaturase (delta-15 desaturase)
   2 H+ + O2 + Linoleoyl-ACP (n-C18 2ACP) + 2 Reduced ferredoxin => 2 H2O + 2 Oxidized ferredoxin + A-lineloyl-ACP (n-C18 3ACP)  (cytosol)
   Genes: SGL_RS10825

14. 1-octadec-enoyl-sn-glycerol 3-phosphate O-acyltransferase (n-C18 3)
   1-octadec-9-12-15-trienoyl-sn-glycerol 3-phosphate + A-lineloyl-ACP (n-C18 3ACP) => Acyl carrier protein + 1,2-dioctadec-9-12-15-trienoyl-sn-glycerol 3-phosphate  (cytosol)
   Genes: SGL_RS12400

15. CDP-diacylglycerol synthetase (n-C18 3)
   H+ + 1,2-dioctadec-9-12-15-trienoyl-sn-glycerol 3-phosphate + CTP C9H12N3O14P3 => Diphosphate + CDP-1,2-dioctadec-9-12-15-trienoylglycerol  (cytosol)
   Genes: SGL_RS07110

16. Phosphatidylglycerol synthase (n-C18 3)
   CDP-1,2-dioctadec-9-12-15-trienoylglycerol + Glycerol 3-phosphate => H+ + CMP C9H12N3O8P + Phosphatidylglycerophosphate (dioctadec-9-12-15-trienoyl, n-C18 3)  (cytosol)
   Genes: SGL_RS11680

17. Phosphatidylglycerol phosphate phosphatase (n-C18 3)
   H2O + Phosphatidylglycerophosphate (dioctadec-9-12-15-trienoyl, n-C18 3) => Phosphate + Phosphatidylglycerol (dioctadec-9-12-15-trienoyl, n-C18 3)  (cytosol)

18. Glycerol-3-phosphate acyltransferase (C18 3)
   A-lineloyl-ACP (n-C18 3ACP) + Glycerol 3-phosphate => Acyl carrier protein + 1-octadec-9-12-15-trienoyl-sn-glycerol 3-phosphate  (cytosol)
   Genes: SGL_RS04070 or SGL_RS09225

19. Stearoyl-CoA desaturase (delta-6 desaturase)
   2 H+ + O2 + 2 Reduced ferredoxin + A-lineloyl-ACP (n-C18 3ACP) => 2 H2O + OctadecatetraenoilACP + 2 Oxidized ferredoxin  (cytosol)
   Genes: SGL_RS11885

20. 1-octadec-enoyl-sn-glycerol 3-phosphate O-acyltransferase (n-C18 4)
   1-octadec-6-9-12-15-tetraenoyl-sn-glycerol 3-phosphate + OctadecatetraenoilACP => Acyl carrier protein + 1,2-dioctadec-6-9-12-15-tetraenoyl-sn-glycerol 3-phosphate  (cytosol)
   Genes: SGL_RS12400

21. CDP-diacylglycerol synthetase (n-C18 4)
   H+ + 1,2-dioctadec-6-9-12-15-tetraenoyl-sn-glycerol 3-phosphate + CTP C9H12N3O14P3 => Diphosphate + CDP-1,2-dioctadec-6-9-12-15-tetraenoylglycerol  (cytosol)
   Genes: SGL_RS07110

22. Phosphatidylglycerol synthase (n-C18 4)
   CDP-1,2-dioctadec-6-9-12-15-tetraenoylglycerol + Glycerol 3-phosphate => H+ + CMP C9H12N3O8P + Phosphatidylglycerophosphate (dioctadec-6-9-12-15-tetraenoyl, n-C18 4)  (cytosol)
   Genes: SGL_RS11680

23. Phosphatidylglycerol phosphate phosphatase (n-C18 4)
   H2O + Phosphatidylglycerophosphate (dioctadec-6-9-12-15-tetraenoyl, n-C18 4) => Phosphate + Phosphatidylglycerol (dioctadec-6-9-12-15-tetraenoyl, n-C18 4)  (cytosol)

24. Glycerol-3-phosphate acyltransferase (C18 3)
   OctadecatetraenoilACP + Glycerol 3-phosphate => Acyl carrier protein + 1-octadec-6-9-12-15-tetraenoyl-sn-glycerol 3-phosphate  (cytosol)
   Genes: SGL_RS04070 or SGL_RS09225

25. Stearoyl-CoA desaturase (delta-6 desaturase)
   2 H+ + O2 + Linoleoyl-ACP (n-C18 2ACP) + 2 Reduced ferredoxin => 2 H2O + G-linolenoilACP + 2 Oxidized ferredoxin  (cytosol)
   Genes: SGL_RS11885

26. 1-octadec-enoyl-sn-glycerol 3-phosphate O-acyltransferase (n-C18 3)
   1-octadec-6-9-12trienoyl-sn-glycerol 3-phosphate + G-linolenoilACP => Acyl carrier protein + 1,2-dioctadec-6-9-12-trienoyl-sn-glycerol 3-phosphate  (cytosol)
   Genes: SGL_RS12400

27. CDP-diacylglycerol synthetase (n-C18 3)
   H+ + 1,2-dioctadec-6-9-12-trienoyl-sn-glycerol 3-phosphate + CTP C9H12N3O14P3 => Diphosphate + CDP-1,2-dioctadec-6-9-12-trienoylglycerol  (cytosol)
   Genes: SGL_RS07110

28. Phosphatidylglycerol synthase (n-C18 3)
   CDP-1,2-dioctadec-6-9-12-trienoylglycerol + Glycerol 3-phosphate => H+ + CMP C9H12N3O8P + Phosphatidylglycerophosphate (dioctadec-6-9-12-trienoyl, n-C18 3)  (cytosol)
   Genes: SGL_RS11680

29. Phosphatidylglycerol phosphate phosphatase (n-C18 3)
   H2O + Phosphatidylglycerophosphate (dioctadec-6-9-12-trienoyl, n-C18 3) => Phosphate + Phosphatidylglycerol (dioctadec-6-9-12-trienoyl, n-C18 3)  (cytosol)

30. Glycerol-3-phosphate acyltransferase (C18 4)
   G-linolenoilACP + Glycerol 3-phosphate => Acyl carrier protein + 1-octadec-6-9-12trienoyl-sn-glycerol 3-phosphate  (cytosol)
   Genes: SGL_RS04070 or SGL_RS09225

Genes: SGL_RS12400, SGL_RS04070, SGL_RS09225, SGL_RS07110, SGL_RS10130, SGL_RS10825, SGL_RS11885, SGL_RS15040, SGL_RS11680